A KEGG organism pathway
Organism: Streptomyces californicus (Prokaryotes > Bacteria > Actinomycetota > Streptomyces)
The steps and any description are KEGG's general ones. This genome's genes are matched to them by orthology.
Only part of this genome's gene assignments is listed here.

Reaction sequence 1 (genes listed for only part of it):
1) trans-Cinnamate => cis-3-(3-Carboxyethenyl)-3,5-cyclohexadiene-1,2-diol. trans-Cinnamate + Oxygen + NADH + H+ <=> cis-3-(3-Carboxyethenyl)-3,5-cyclohexadiene-1,2-diol + NAD+ (R06783, EC 1.14.12.19). Catalysed by 3-phenylpropionate/trans-cinnamate dioxygenase ferredoxin reductase component: I6J39_07640, I6J39_09455.
2) cis-3-(3-Carboxyethenyl)-3,5-cyclohexadiene-1,2-diol => trans-2,3-Dihydroxycinnamate. Reaction R06785.
3) From the substrate of step 1: trans-Cinnamate => trans-3-Hydroxycinnamate. Reaction R06781.
4) trans-3-Hydroxycinnamate => trans-2,3-Dihydroxycinnamate. trans-3-Hydroxycinnamate + Oxygen + NADH + H+ <=> trans-2,3-Dihydroxycinnamate + H2O + NAD+ (R06787, EC 1.14.13.127). Catalysed by 3-(3-hydroxy-phenyl)propionate hydroxylase: I6J39_27185.
5) trans-2,3-Dihydroxycinnamate => 2-Hydroxy-6-ketononatrienedioate. Reaction R06788.
6) 2-Hydroxy-6-ketononatrienedioate => 2-Hydroxy-2,4-pentadienoate. Reaction R06789.
7) 2-Hydroxy-2,4-pentadienoate => 4-Hydroxy-2-oxopentanoate. 2-Hydroxy-2,4-pentadienoate + H2O <=> 4-Hydroxy-2-oxopentanoate (R02601, EC 4.2.1.80). Catalysed by 2-keto-4-pentenoate hydratase: I6J39_28945.
8) 4-Hydroxy-2-oxopentanoate => Acetaldehyde. Acetaldehyde + Pyruvate <=> 4-Hydroxy-2-oxopentanoate (R00750, EC 4.1.3.39). Catalysed by 4-hydroxy 2-oxovalerate aldolase: dmpG (I6J39_28915).
9) Acetaldehyde => Acetyl-CoA. Acetaldehyde + CoA + NAD+ <=> Acetyl-CoA + NADH + H+ (R00228, EC 1.2.1.10). Catalysed by acetaldehyde dehydrogenase: I6J39_28920.

Further reactions:
- 2-Hydroxymuconate semialdehyde => 2-Hydroxymuconate. 2-Hydroxymuconate semialdehyde + NAD+ + H2O <=> 2-Hydroxymuconate + NADH + H+ (R02762, EC 1.2.1.85). Catalysed by aminomuconate-semialdehyde/2-hydroxymuconate-6-semialdehyde dehydrogenase: I6J39_28950.
- gamma-Oxalocrotonate => 2-Hydroxy-2,4-pentadienoate. gamma-Oxalocrotonate <=> 2-Hydroxy-2,4-pentadienoate + CO2 (R02602, EC 4.1.1.77). Catalysed by 2-oxo-3-hexenedioate decarboxylase: I6J39_28940.
- 2-Hydroxy-5-methyl-cis,cis-muconic semialdehyde => 2-Hydroxy-5-methyl-cis,cis-muconate. 2-Hydroxy-5-methyl-cis,cis-muconic semialdehyde + NAD+ + H2O <=> 2-Hydroxy-5-methyl-cis,cis-muconate + NADH + H+ (R05353, EC 1.2.1.85). Catalysed by aminomuconate-semialdehyde/2-hydroxymuconate-6-semialdehyde dehydrogenase: I6J39_28950.
- 2-Oxo-5-methyl-cis-muconate => 2-Hydroxy-cis-hex-2,4-dienoate. 2-Oxo-5-methyl-cis-muconate <=> 2-Hydroxy-cis-hex-2,4-dienoate + CO2 (R05374, EC 4.1.1.77). Catalysed by 2-oxo-3-hexenedioate decarboxylase: I6J39_28940.
- 4-Methylbenzyl alcohol => p-Tolualdehyde. 4-Methylbenzyl alcohol + NAD+ <=> p-Tolualdehyde + NADH + H+ (R05282, EC 1.1.1.90). Catalysed by aryl-alcohol dehydrogenase: I6J39_02785.
- 2-Methylbenzyl alcohol => 2-Methylbenzaldehyde. 2-Methylbenzyl alcohol + NAD+ <=> 2-Methylbenzaldehyde + NADH + H+ (R05348, EC 1.1.1.90). Catalysed by aryl-alcohol dehydrogenase: I6J39_02785.
- 3-Methylbenzyl alcohol => 3-Methylbenzaldehyde. 3-Methylbenzyl alcohol + NAD+ <=> 3-Methylbenzaldehyde + NADH + H+ (R05347, EC 1.1.1.90). Catalysed by aryl-alcohol dehydrogenase: I6J39_02785.
- 2-Oxo-2,3-dihydrofuran-5-acetate => 3-Oxoadipate. 2-Oxo-2,3-dihydrofuran-5-acetate + H2O <=> 3-Oxoadipate (R02991, EC 3.1.1.24). Catalysed by 3-oxoadipate enol-lactonase / 4-carboxymuconolactone decarboxylase: I6J39_29505.
- Benzyl alcohol => Benzaldehyde. Benzyl alcohol + NAD+ <=> Benzaldehyde + NADH + H+ (R01763, EC 1.1.1.90). Catalysed by aryl-alcohol dehydrogenase: I6J39_02785.
- 2-Carboxy-2,5-dihydro-5-oxofuran-2-acetate => 2-Oxo-2,3-dihydrofuran-5-acetate. 2-Carboxy-2,5-dihydro-5-oxofuran-2-acetate <=> 2-Oxo-2,3-dihydrofuran-5-acetate + CO2 (R03470, EC 4.1.1.44). Catalysed by 4-carboxymuconolactone decarboxylase: I6J39_02295; 3-oxoadipate enol-lactonase / 4-carboxymuconolactone decarboxylase: I6J39_29505.
- Phenol => 4-Hydroxybenzoate. 4-Hydroxybenzoate <=> Phenol + CO2 (R01238, EC 4.1.1.61). Catalysed by flavin prenyltransferase: I6J39_14115, I6J39_31770.
- epsilon-Caprolactone => 6-Hydroxyhexanoic acid. epsilon-Caprolactone + H2O <=> 6-Hydroxyhexanoic acid (R03751, EC 3.1.1.17). Catalysed by gluconolactonase: I6J39_13910.
- 3-(3-Hydroxyphenyl)propanoic acid => 3-(2,3-Dihydroxyphenyl)propanoate. 3-(3-Hydroxyphenyl)propanoic acid + Oxygen + NADH + H+ <=> 3-(2,3-Dihydroxyphenyl)propanoate + H2O + NAD+ (R06786, EC 1.14.13.127). Catalysed by 3-(3-hydroxy-phenyl)propionate hydroxylase: I6J39_27185.
- Phenylpropanoate => cis-3-(Carboxy-ethyl)-3,5-cyclo-hexadiene-1,2-diol. Phenylpropanoate + Oxygen + NADH + H+ <=> cis-3-(Carboxy-ethyl)-3,5-cyclo-hexadiene-1,2-diol + NAD+ (R06782, EC 1.14.12.19). Catalysed by 3-phenylpropionate/trans-cinnamate dioxygenase ferredoxin reductase component: I6J39_07640, I6J39_09455.
- 1-Hydroxymethylnaphthalene => 1-Naphthaldehyde. 1-Hydroxymethylnaphthalene + NAD+ <=> 1-Naphthaldehyde + NADH + H+ (R06917, EC 1.1.1.1). Catalysed by S-(hydroxymethyl)glutathione dehydrogenase / alcohol dehydrogenase: I6J39_05665, I6J39_08590; alcohol dehydrogenase, propanol-preferring: I6J39_01485, adhP (I6J39_32005).
- (2-Naphthyl)methanol => 2-Naphthaldehyde. (2-Naphthyl)methanol + NAD+ <=> 2-Naphthaldehyde + NADH + H+ (R06927, EC 1.1.1.1). Catalysed by S-(hydroxymethyl)glutathione dehydrogenase / alcohol dehydrogenase: I6J39_05665, I6J39_08590; alcohol dehydrogenase, propanol-preferring: I6J39_01485, adhP.

The pathway described above: Degradation of aromatic compounds - Streptomyces californicus
KEGG pathway scal01220
Class: Pathway map

Microorganisms are known to be capable of degrading diverse chemical substances including man-made chemicals in the environment that are mostly aromatic compounds. This diagram illustrates combination patterns of reaction modules for biodegradation of aromatic compounds, consisting of three main types of ring dihydroxylation modules, followed by meta- or ortho-cleavage modules, together with an optional preprocessing module for converting methyl group to carboxyl group on the aromatic ring.
